glyoxylate assimilation in an organism or community that the file does not name
Subsystem of filtered-Reactions.tbl (DriesClose/Validation-PaRMMoSaHN), a genome-scale metabolic model of an organism or community that the file does not name. It holds 3 reactions and 4 genes.

1. Acetyl-CoA carbon-dioxide ligase (rxn05321_c0), EC 2.1.3.15
   Acetyl-CoA + carboxybiotin -> Malonyl-CoA + BIOT  (cytosol)
   Genes: EABAIN_04220 and EABAIN_04225

2. biotin-carboxyl-carrier-protein:carbon-dioxide ligase (ADP-forming) (rxn06672_c0), EC 6.3.4.14
   ATP + H2CO3 + Holo-[carboxylase] -> Phosphate + H+ + ADP + Carboxybiotin-carboxyl-carrier protein  (cytosol)
   Genes: EABAIN_03340 or EABAIN_04215

3. Acetyl-CoA:carbon-dioxide ligase (ADP-forming) (rxn06673_c0), EC 2.1.3.15
   Acetyl-CoA + Carboxybiotin-carboxyl-carrier protein -> Malonyl-CoA + Holo-[carboxylase]  (cytosol)
   Genes: EABAIN_04220 and EABAIN_04225